Sulfur relay system - Klebsiella sp. M5al
KEGG pathway klm04122
Organism: Klebsiella sp. M5al (Prokaryotes > Bacteria > Enterobacteria > Klebsiella)
Projected from a reference pathway through KEGG orthologs, so not all of it need apply to this organism.
Only part of this genome's gene assignments is listed here.
Class: Genetic Information Processing > Folding, sorting and degradation

Ubiquitin and ubiquitin-like proteins (Ubls) are signalling messengers that control many cellular functions, such as cell proliferation, apoptosis, and DNA repair. It is suggested that Ub-protein modification evolved from prokaryotic sulfurtransfer systems. Molybdenum cofactor (Moco) and thiamin are sulfur-containing cofactors whose biosynthesis includes a key sulfur transfer step that uses unique sulfur carrier proteins, MoaD and ThiS. Ubiquitin, MoaD, and ThiS are all structurally related proteins whose C-termini are activated through adenylation by homologous E1-like enzymes. s2T biosynthesis may share similar chemistry with Moco and thiamin synthesis. In Saccharomyces cerevisiae, Urm1 and Uba4 function as part of a ubl protein conjugation system, though they have sequence homology to bacterial sulfur-transfer enzymes and the ability to function in sulfur transfer.

Interactions and regulation (reference wiring, genes placed by orthology):
* BWI76_18855 [iscS]/BWI76_21160 [iscS] activates BWI76_21115 [TST].
* moaD binds BWI76_09080 [moeB].
* moaD activates moaE.
* BWI76_11630 [ynjE] is linked to BWI76_18855 [iscS]/BWI76_21160 [iscS] (relation type not given).
* BWI76_18855 [iscS]/BWI76_21160 [iscS] activates BWI76_09080 [moeB].
* BWI76_18855 [iscS]/BWI76_21160 [iscS] activates BWI76_06395 [thiI].
* BWI76_06395 [thiI] binds BWI76_01545 [thiF].

Genes:
* BWI76_11315: tRNA 2-thiouridine(34) synthase MnmA [K00566; EC 2.8.1.13]
* BWI76_21115: 3-mercaptopyruvate sulfurtransferase [K01011; EC 2.8.1.1, 2.8.1.2]
* BWI76_01545: molybdopterin biosynthesis protein MoeB [K03148; EC 2.7.7.73]
* BWI76_06395: tRNA 4-thiouridine(8) synthase ThiI [K03151; EC 2.8.1.4]
* moaE (BWI76_08835): molybdenum cofactor biosynthesis protein MoaE [K03635; EC 2.8.1.12]
* moaD (BWI76_08830): sulfur-carrier protein [K03636]
* BWI76_08825: cyclic pyranopterin monophosphate synthase MoaC [K03637; EC 4.6.1.17]
* BWI76_08820: molybdenum cofactor biosynthesis protein [K03638; EC 2.7.7.75]
* BWI76_04275: molybdopterin adenylyltransferase [K03831; EC 2.7.7.75]
* BWI76_18855: cysteine desulfurase NifS [K04487; EC 2.8.1.7]
* BWI76_21160: IscS subfamily cysteine desulfurase [K04487; EC 2.8.1.7]
* BWI76_11630: sulfurtransferase [K21028; EC 2.8.1.11]
* BWI76_09080: molybdopterin-synthase adenylyltransferase MoeB [K21029; EC 2.7.7.80]
